1739529.0 (lanl/friendlyNets): Phenylalanine, tyrosine and tryptophan biosynthesis
Organism: Porphyromonas sp. HMSC077F02
10 reactions and 7 genes.
The model file names no subsystems; reactions are grouped by the subsystem or pathway that their identifiers have in BiGG, VMH, KEGG or MetaCyc, so a group may be only a fragment of its pathway.

1. ATP:shikimate 3-phosphotransferase, EC 2.7.1.71
   Shikimate + ATP => 3-phosphoshikimate + ADP + H+  (cytosol)
   Genes: WP_070706447.1

2. Phosphoenolpyruvate:3-phosphoshikimate 5-O-(1-carboxyvinyl)-transferase, EC 2.5.1.19
   Phosphoenolpyruvate + 3-phosphoshikimate <=> Phosphate + 5-O--1-Carboxyvinyl-3-phosphoshikimate  (cytosol)
   Genes: WP_070706430.1

3. 5-O-(1-Carboxyvinyl)-3-phosphoshikimate phosphate-lyase (chorismate-forming), EC 4.2.3.5
   5-O--1-Carboxyvinyl-3-phosphoshikimate => Phosphate + Chorismate  (cytosol)
   Genes: WP_070707596.1

4. Chorismate pyruvatemutase, EC 5.4.99.5
   Chorismate => Prephenate  (cytosol)
   Genes: WP_070708147.1

5. Prephenate:NAD+ oxidoreductase(decarboxylating), EC 1.3.1.12
   Prephenate + NAD => p-hydroxyphenylpyruvate + NADH + CO2  (cytosol)
   Genes: WP_070706430.1

6. prephenate hydro-lyase (decarboxylating; phenylpyruvate-forming), EC 4.2.1.51, 4.2.1.91
   H+ + Prephenate => Phenylpyruvate + H2O + CO2  (cytosol)
   Genes: WP_070708147.1

7. Shikimate:NADP+ 3-oxidoreductase, EC 1.1.1.25, 1.1.1.282
   NADP + Shikimate <=> 3-Dehydroshikimate + NADPH + H+  (cytosol)
   Genes: WP_070707554.1

8. Phosphoenolpyruvate:D-erythrose-4-phosphate C-(1-carboxyvinyl)transferase (phosphate hydrolysing, 2-carboxy-2-oxoethyl-forming), EC 2.5.1.54, 4.1.2.15
   H2O + Phosphoenolpyruvate + D-Erythrose4-phosphate => Phosphate + DAHP  (cytosol)
   Genes: WP_070708147.1

9. 2-Dehydro-3-deoxy-D-arabino-heptonate 7-phosphate phosphate-lyase (cyclyzing), EC 4.2.3.4
   DAHP => 5-Dehydroquinate + Phosphate  (cytosol)
   Genes: WP_021903838.1

10. 3-Dehydroquinate hydro-lyase, EC 4.2.1.10
   5-Dehydroquinate => H2O + 3-Dehydroshikimate  (cytosol)
   Genes: WP_070707008.1